One subsystem of Path2Models BMID000000142605, a genome-scale metabolic model of Helicobacter pylori Shi417: 12 reactions and 8 genes.
The model assigns no subsystems; reactions are grouped by the KEGG pathway of their KEGG reaction, so a group may be only a fragment of its pathway. Arrows are two-way because the pipeline did not curate directions.

1. D-fructose-1,6-bisphosphate D-glyceraldehyde-3-phosphate-lyase (glycerone-phosphate-forming), EC 4.1.2.13
   D-fructofuranose 1,6-bisphosphate(4-) <=> D-glyceraldehyde 3-phosphate + glycerone phosphate  (intracellular)
   Genes: HPSH417_00865
   KEGG R01068, R01070

2. D-glyceraldehyde-3-phosphate aldose-ketose-isomerase, EC 5.3.1.1
   glycerone phosphate <=> D-glyceraldehyde 3-phosphate  (intracellular)
   Genes: HPSH417_00970
   KEGG R01015

3. D-Fructose 1-phosphate D-glyceraldehyde-3-phosphate-lyase, EC 4.1.2.13
   D-glyceraldehyde + glycerone phosphate <=> D-fructofuranose 1-phosphate(2-)  (intracellular)
   Genes: HPSH417_00865
   KEGG R02568

4. L-Fuculose-1-phosphate lactaldehyde-lyase, EC 4.1.2.17
   (S)-lactaldehyde + glycerone phosphate <=> L-fuculose 1-phosphate(2-)  (intracellular)
   Genes: HPSH417_00540
   KEGG R02262

5. D-Fructose-1,6-bisphosphate 1-phosphohydrolase, EC 3.1.3.11
   H2O + D-fructofuranose 1,6-bisphosphate(4-) <=> beta-D-fructofuranose 6-phosphate(2-) + phosphate  (intracellular)
   Genes: HPSH417_07750
   KEGG R00762, R04780

6. ATP:D-fructose-6-phosphate 1-phosphotransferase, EC 2.7.1.11
   H(+) + D-fructofuranose 1,6-bisphosphate(4-) + ADP <=> ATP + beta-D-fructofuranose 6-phosphate(2-)  (intracellular)
   Genes: HPSH417_07750
   KEGG R00756, R04779

7. diphosphate:D-fructose-6-phosphate 1-phosphotransferase, EC 2.7.1.90
   H(+) + D-fructofuranose 1,6-bisphosphate(4-) + phosphate <=> diphosphate(3-) + beta-D-fructofuranose 6-phosphate(2-)  (intracellular)
   Genes: HPSH417_07750
   KEGG R00764, R02073

8. GTP:alpha-D-mannose-1-phosphate guanylyltransferase, EC 2.7.7.13
   H(+) + GTP + alpha-D-mannose 1-phosphate(2-) <=> diphosphate(3-) + GDP-alpha-D-mannose  (intracellular)
   Genes: HPSH417_00190
   KEGG R00885

9. GDP-mannose 4,6-hydro-lyase (GDP-4-dehydro-6-deoxy-D-mannose-forming), EC 4.2.1.47
   H2O + GDP-4-dehydro-6-deoxy-alpha-D-mannose(2-) <=> GDP-alpha-D-mannose  (intracellular)
   Genes: HPSH417_00195
   KEGG R00888

10. GDP:D-mannose-1-phosphate guanylyltransferase, EC 2.7.7.22
   H(+) + GDP-alpha-D-mannose + phosphate <=> H(+) + GDP(2-) + alpha-D-mannose 1-phosphate(2-)  (intracellular)
   Genes: HPSH417_00190
   KEGG R00883

11. D-mannose 6-phosphate 1,6-phosphomutase, EC 5.4.2.8
   alpha-D-mannose 1-phosphate(2-) <=> D-mannopyranose 6-phosphate(2-)  (intracellular)
   Genes: HPSH417_06265
   KEGG R01818

12. GDP-L-fucose:NADP+ 4-oxidoreductase (3,5-epimerizing), EC 1.1.1.271
   H(+) + GDP-4-dehydro-6-deoxy-alpha-D-mannose(2-) + NADPH <=> GDP-beta-L-fucose(2-) + NADP(+)  (intracellular)
   Genes: HPSH417_00200
   KEGG R05692

Genes: HPSH417_00865, HPSH417_00970, HPSH417_07750, HPSH417_06265, HPSH417_00200, HPSH417_00195, HPSH417_00190, HPSH417_00540

Subsystem: Fructose and mannose metabolism